One subsystem of AGORA 1.03 Streptococcus gallolyticus subsp. gallolyticus ATCC 43143, a genome-scale metabolic model of Streptococcus gallolyticus subsp. gallolyticus ATCC 43143: 14 reactions and 18 genes.

reaction | equation | compartment | EC | gene rule | PMID
acetate kinase | acetate + ATP <-> Acetyl phosphate + ADP | cytosol | 2.7.2.1, 2.7.2.15 | g.3836.peg.2305 | -
phosphotransacetylase | Acetyl-CoA + phosphate <-> Acetyl phosphate + CoA | cytosol | 2.3.1.8 | g.3836.peg.5 | -
alcohol dehydrogenase (glycerol) | D-Glyceraldehyde + H+ + NADH <-> Glycerol + NAD+ | cytosol | 1.1.1.21, 1.1.1.72 | g.3836.peg.1390 or g.3836.peg.1272 | -
alcohol dehydrogenase (butanol) | butanol + NAD+ <-> Butanal + H+ + NADH | cytosol | 1.1.1, 1.1.1.- | unknown gene and g.3836.peg.1397 | -
Hydroxyacylglutathione Hydrolase | H2O + (R)-S-lactoylglutathionate(1-) -> Reduced glutathione + H+ + (R)-lactate | cytosol | 3.1.2.6 | g.3836.peg.646 | -
S lactate acetaldehyde lyase formate forming, irreversible | (S)-lactate -> acetaldehyde + Formate | cytosol | - | g.3836.peg.692 | -
acetaldehyde dehydrogenase (acetylating) | acetaldehyde + CoA + NAD+ <-> Acetyl-CoA + H+ + NADH | cytosol | 1.2.1.10 | g.3836.peg.1272 | -
Acetyl-CoA:carbon-dioxide ligase (ADP-forming) | Acetyl-CoA + Carboxybiotin-carboxyl-carrier protein -> Holocarboxylase (biotin covalent bound to Lys residue of apoC) + Malonyl-CoA | cytosol | - | g.3836.peg.1538 and g.3836.peg.1899 | -
L-Lactate dehydrogenase (ubiquinone) | (S)-lactate + Ubiquinone-8 -> pyruvate + Ubiquinol-8 | cytosol | 1.1.2.3 | g.3836.peg.1770 or g.3836.peg.599 or g.3836.peg.141 | -
L-Lactate dehydrogenase, reversible | 2 Ferricytochrome c + (S)-lactate <-> 2 Ferrocytochrome C + 2 H+ + pyruvate | cytosol | - | g.3836.peg.141 or g.3836.peg.599 or g.3836.peg.1770 | -
pyruvate formate lyase | CoA + pyruvate -> Acetyl-CoA + Formate | cytosol | 2.3.1.54 | g.3836.peg.1266 or g.3836.peg.90 | -
L-Lactate dehydrogenase (menaquinone) | (S)-lactate + Menaquinone 8 -> Menaquinol 8 + pyruvate | cytosol | 1.1.2.3 | g.3836.peg.1770 or g.3836.peg.141 or g.3836.peg.599 | -
phosphoenolpyruvate carboxylase, reversible | H+ + Oxaloacetate + phosphate <-> CO2 + H2O + Phosphoenolpyruvate | cytosol | - | g.3836.peg.496 | -
Dihydroxyacetone phosphotransferase | glycerone + Phosphoenolpyruvate -> Dihydroxyacetone phosphate + pyruvate | cytosol | 2.7.1.121 | g.3836.peg.407 or g.3836.peg.407 or g.3836.peg.282 or g.3836.peg.240 | -

Subsystem: Pyruvate metabolism